Pathway: ABC transporters - Burkholderia pseudomallei MSHR146
KEGG pathway bpsu02010
Organism: Burkholderia pseudomallei MSHR146 (Prokaryotes > Bacteria > Betaproteobacteria > Burkholderia)
Derived from the reference map by orthology, which does not show that the pathway is active here.
Class: Environmental Information Processing > Membrane transport

Interactions and regulation (reference wiring, genes placed by orthology)
- Sulfate/Thiosulfate is linked to the complex of cysA + cysW + cysT + BBN_3180 [cysP] (relation type not given).
- Orthophosphate is linked to the complex of pstB + pstA + pstC + pstS (relation type not given).
- L-Lysine/L-Arginine/L-Ornithine is linked to the complex of BBN_40 [argT]/BBN_1056 [argT]/BBN_3656 [argT] + BBN_1044 [hisQ]/BBN_2541 [hisQ]/BBN_4444 [hisQ] + BBN_1045 [hisM]/BBN_2542 [hisM]/BBN_4445 [hisM] + hisP/BBN_1046 [hisP]/BBN_4446 [hisP] (relation type not given).
- L-Glutamine is linked to the complex of BBN_5836 [glnQ] + BBN_5837 [glnP] + BBN_5838 [glnH] (relation type not given).
- Orthophosphoric monoester is linked to the complex of phnC + phnE + phnD (relation type not given).
- L-Histidine is linked to the complex of hisP/BBN_1046 [hisP]/BBN_4446 [hisP] + BBN_1044 [hisQ]/BBN_2541 [hisQ]/BBN_4444 [hisQ] + BBN_1045 [hisM]/BBN_2542 [hisM]/BBN_4445 [hisM] + BBN_2540 [hisJ] (relation type not given).
- Capsular polysaccharide is linked to the complex of BBN_631 [kpsM] + BBN_633 [kpsT] + BBN_630 [kpsE] (relation type not given).
- Lipopolysaccharide is linked to the complex of BBN_760 [wzt] + BBN_759 [wzm] (relation type not given).
- Taurine is linked to the complex of BBN_5019 [tauB] + BBN_5018 [tauC] + tauA (relation type not given).
- Alkanesulfonate is linked to the complex of BBN_1848 [ssuB]/BBN_1812 [ssuB]/BBN_3488 [ssuB] + BBN_1849 [ssuC]/BBN_1811 [ssuC]/BBN_3487 [ssuC] + BBN_2324 [ssuA] group (BBN_2324 [ssuA], BBN_4387 [ssuA], BBN_3489 [ssuA], BBN_1814 [ssuA]) (relation type not given).
- L-Glutamate/L-Aspartate is linked to the complex of BBN_512 [gltL] + BBN_510 [gltJ] + BBN_511 [gltK] + gltI (relation type not given).
- Lipo-oligosaccharide is linked to the complex of nodI + BBN_1835 [nodJ] (relation type not given).
- Spermidine/Putrescine is linked to the complex of BBN_5932 [potB] + BBN_5933 [potC] + BBN_5934 [potD] (relation type not given).
- Fe3+ is linked to the complex of BBN_4103 [afuC]/BBN_2301 [afuC] + BBN_4104 [afuB]/BBN_2300 [afuB] + BBN_4105 [afuA]/BBN_2299 [afuA] (relation type not given).
- Molybdate is linked to the complex of BBN_5250 [modC] + modB + modA/BBN_714 [modA] (relation type not given).
- L-Cystine is linked to the complex of BBN_825 [tcyC] + BBN_826 [tcyB]/BBN_1861 [tcyB] + BBN_827 [tcyA]/BBN_1860 [tcyA] (relation type not given).
- Lipoprotein is linked to the complex of lolD + BBN_1163 [lolC_E_F] (relation type not given).
- Putrescine is linked to the complex of BBN_1553 [potI]/BBN_3866 [potI] + BBN_1551 [potG]/BBN_3868 [potG] + potF/BBN_1550 [potF] + BBN_1552 [potH]/BBN_3867 [potH] (relation type not given).
- 2-Aminoethylphosphonate is linked to the complex of phnV + phnT + phnS + phnU (relation type not given).
- Lipopolysaccharide is linked to the complex of BBN_2993 [lptB] + BBN_2607 [lptG] + BBN_2606 [lptF] (relation type not given).
- Maltose/Maltodextrin is linked to BBN_2738 [malK] group (BBN_2738 [malK], BBN_5558 [malK], BBN_834 [msmX], BBN_4181 [msmX], BBN_4665 [msmX]) (relation type not given).
- Betaine/Choline/L-Proline is linked to the complex of proV + choW + choX/BBN_3956 [proX] (relation type not given).
- Betaine/Choline/L-Proline is linked to the complex of BBN_1723 [opuA] + BBN_1722 [opuBD]/BBN_1725 [opuBD] + BBN_1721 [opuC] (relation type not given).
- Galactose oligosaccharide/Cyclomaltodextrin/Maltodextrin is linked to BBN_2738 [malK] group (relation type not given).
- L-Valine/L-Leucine/L-Isoleucine is linked to the complex of livF group (livF, BBN_5 [livF], BBN_13 [livF], BBN_1995 [livF], BBN_3479 [livF], BBN_2645 [livF]) + BBN_12 [livG] group (BBN_12 [livG], BBN_1996 [livG], BBN_4 [livG], BBN_3478 [livG], BBN_3978 [livG], BBN_2646 [livG]) + BBN_8 [livM] group (BBN_8 [livM], BBN_3477 [livM], BBN_2647 [livM], BBN_3977 [livM]) + BBN_7 [livH] group (BBN_7 [livH], BBN_11 [livH], BBN_1997 [livH], BBN_3476 [livH], BBN_3976 [livH], BBN_2648 [livH]) + braC group (braC, BBN_6 [livK], BBN_10 [livK], BBN_35 [livK], BBN_136 [livK], BBN_1033 [livK], BBN_2379 [livK], BBN_3475 [livK], BBN_4258 [livK], BBN_4164 [livK], BBN_1737 [livK]) (relation type not given).
- Melibiose/Raffinose/Isomaltotriose is linked to BBN_834 [msmX]/BBN_4181 [msmX]/BBN_4665 [msmX] (relation type not given).
- Mannitol/D-Sorbitol is linked to the complex of BBN_2738 [malK] group + BBN_2740 [smoG] + BBN_2741 [smoF] + BBN_2742 [smoE] (relation type not given).
- D-Methionine is linked to the complex of BBN_928 [metN]/BBN_3711 [metN] + BBN_929 [metI]/BBN_3712 [metI] + BBN_930 [metQ] group (BBN_930 [metQ], BBN_3709 [metQ], BBN_3064 [metQ], BBN_3652 [metQ]) (relation type not given).
- Urea is linked to the complex of urtE + urtD + urtC + urtB + BBN_790 [urtA] (relation type not given).
- Sucrose/Maltose/alpha,alpha-Trehalose is linked to BBN_834 [msmX]/BBN_4181 [msmX]/BBN_4665 [msmX] (relation type not given).
- Oligopeptide is linked to the complex of BBN_5625 [oppF] + BBN_5626 [oppD] + oppC + oppB + oppA (relation type not given).
- Dipeptide/Heme/5-Aminolevulinate is linked to the complex of BBN_3298 [dppF] + BBN_3299 [dppD] + BBN_3300 [dppC] + BBN_3301 [dppB] + BBN_3156 [dppA]/BBN_3302 [dppA] (relation type not given).
- alpha,alpha-Trehalose/Maltose is linked to BBN_2738 [malK]/BBN_5558 [malK] (relation type not given).
- Glutathione is linked to the complex of nikE + gsiD + gsiC + BBN_4745 [gsiB] (relation type not given).
- Cellobiose is linked to BBN_834 [msmX]/BBN_4181 [msmX]/BBN_4665 [msmX] (relation type not given).
- alpha-1,5-L-Arabinobiose/alpha-1,5-L-Arabinotriose/alpha-1,5-L-Arabinotetraose is linked to BBN_834 [msmX]/BBN_4181 [msmX]/BBN_4665 [msmX] (relation type not given).
- Chitobiose is linked to BBN_834 [msmX]/BBN_4181 [msmX]/BBN_4665 [msmX] (relation type not given).
- Phospholipid is linked to the complex of BBN_270 [mlaF]/BBN_3130 [mlaF] + BBN_271 [mlaE]/BBN_3131 [mlaE] + BBN_274 [mlaC]/BBN_5817 [mlaC] + BBN_272 [mlaD]/BBN_3129 [mlaD] + BBN_275 [mlaB] (relation type not given).
- Fe(III)hydroxamate is linked to the complex of BBN_1768 [fhuD] + BBN_1770 [fhuB] + BBN_1771 [fhuC] (relation type not given).
- D-Glucose/D-Mannose is linked to the complex of BBN_834 [msmX]/BBN_4181 [msmX]/BBN_4665 [msmX] + BBN_833 [gtsC] + BBN_832 [gtsB] + BBN_831 [gtsA] (relation type not given).
- L-Arabinose is linked to the complex of araG + BBN_467 [araH] + BBN_465 [araF] (relation type not given).
- AI-2/D-Ribose/D-Xylose is linked to the complex of BBN_1779 [rbsA] group (BBN_1779 [rbsA], BBN_1823 [rbsA], BBN_4497 [rbsA], BBN_6054 [rbsA]) + BBN_1822 [rbsC] group (BBN_1822 [rbsC], BBN_1778 [rbsC], BBN_6053 [rbsC], BBN_4495 [rbsC], BBN_4496 [rbsC]) + BBN_1824 [rbsB] group (BBN_1824 [rbsB], BBN_1780 [rbsB], BBN_6052 [rbsB], BBN_4498 [rbsB], BBN_4240 [rbsB]) (relation type not given).
- Xylitol is linked to the complex of BBN_3641 [xltA] + BBN_3642 [xltB] + BBN_3643 [xltC] (relation type not given).
- sn-Glycerol 3-phosphate is linked to the complex of ugpC + BBN_256 [ugpE] + BBN_255 [ugpA] + BBN_254 [ugpB] (relation type not given).

Genes
- BBN_3180: sulfate ABC transporter, sulfate-binding family protein [K02048]
- BBN_1829: sulfate ABC transporter, sulfate-binding family protein [K23163]
- cysT (BBN_1828): sulfate ABC transporter, permease protein CysT [K02046]
- cysW (BBN_1827): sulfate ABC transporter, permease protein CysW [K02047]
- cysA (BBN_1826): sulfate ABC transporter, ATP-binding family protein [K02045; EC 7.3.2.3]
- tauA (BBN_5020): taurine ABC transporter, periplasmic binding protein [K15551]
- BBN_5018: binding--dependent transport system inner membrane component family protein [K15552]
- BBN_5019: ABC transporter family protein [K10831; EC 7.6.2.7]
- BBN_2324: ABC transporter, substrate-binding , aliphatic sulfonates family protein [K15553]
- BBN_4387: ABC transporter, substrate-binding , aliphatic sulfonates family protein [K15553]
- BBN_3489: bacterial extracellular solute-binding s, 3 family protein [K15553]
- BBN_1814: NMT1-like family protein [K15553]
- BBN_1849: binding--dependent transport system inner membrane component family protein [K15554]
- BBN_1811: binding--dependent transport system inner membrane component family protein [K15554]
- BBN_3487: binding--dependent transport system inner membrane component family protein [K15554]
- BBN_1848: ABC transporter family protein [K15555; EC 7.6.2.14]
- BBN_1812: ABC transporter family protein [K15555; EC 7.6.2.14]
- BBN_3488: ABC transporter family protein [K15555; EC 7.6.2.14]
- modA (BBN_5248): molybdate ABC transporter, periplasmic molybdate-binding protein [K02020]
- BBN_714: bacterial extracellular solute-binding family protein [K02020]
- modB (BBN_5249): molybdate ABC transporter, permease protein [K02018]
- BBN_5250: ABC transporter family protein [K02017; EC 7.3.2.5]
- BBN_4105: bacterial extracellular solute-binding family protein [K02012]
- BBN_2299: bacterial extracellular solute-binding family protein [K02012]
- BBN_4104: binding--dependent transport system inner membrane component family protein [K02011]
- BBN_2300: binding--dependent transport system inner membrane component family protein [K02011]
- BBN_4103: ABC transporter family protein [K02010; EC 7.2.2.7]
- BBN_2301: ABC transporter family protein [K02010; EC 7.2.2.7]
- BBN_5934: bacterial extracellular solute-binding family protein [K11069]
- BBN_5933: binding--dependent transport system inner membrane component family protein [K11070]
- BBN_5932: binding--dependent transport system inner membrane component family protein [K11071]
- BBN_1550: bacterial extracellular solute-binding family protein [K11073]
- potF (BBN_3869): putrescine-binding periplasmic protein [K11073]
- BBN_1553: binding--dependent transport system inner membrane component family protein [K11074]
- BBN_3866: binding--dependent transport system inner membrane component family protein [K11074]
- BBN_1552: binding--dependent transport system inner membrane component family protein [K11075]
- BBN_3867: binding--dependent transport system inner membrane component family protein [K11075]
- BBN_1551: polyamine ABC transporter, ATP-binding family protein [K11076; EC 7.6.2.16]
- BBN_3868: polyamine ABC transporter, ATP-binding family protein [K11076; EC 7.6.2.16]
- phnS (BBN_3740): 2-aminoethylphosphonate ABC transporter, 2-aminoethylphosphonate binding protein [K11081]
- phnV (BBN_3743): 2-aminoethylphosphonate ABC transport system, membrane component PhnV [K11082]
- phnU (BBN_3742): 2-aminoethylphosphonate ABC transporter, permease protein [K11083]
- phnT (BBN_3741): 2-aminoethylphosphonate ABC transport system, ATP-binding component PhnT [K11084]
- BBN_3956: substrate binding domain of ABC-type glycine betaine transport system family protein [K02002]
- choX (BBN_3961): choline ABC transporter, periplasmic binding family protein [K02002]
- choX (BBN_3966): choline ABC transporter, periplasmic binding family protein [K02002]
- choX (BBN_4868): choline ABC transporter, periplasmic binding family protein [K02002]
- choW (BBN_4870): choline ABC transporter, permease protein [K02001]
- proV (BBN_4871): glycine betaine/L-proline transport ATP binding subunit [K02000; EC 7.6.2.9]
- BBN_1721: substrate binding domain of ABC-type glycine betaine transport system family protein [K05845]
- BBN_1722: putative osmoprotectant uptake system permease protein yehY [K05846]
- BBN_1725: binding--dependent transport system inner membrane component family protein [K05846]
- BBN_1723: ABC transporter family protein [K05847; EC 7.6.2.9]
- BBN_2738: ABC transporter family protein [K10111; EC 7.5.2.-]
- BBN_5558: ABC transporter family protein [K10111; EC 7.5.2.-]
- BBN_834: ABC transporter family protein [K10112; EC 7.5.2.-]
- BBN_4181: ABC transporter family protein [K10112; EC 7.5.2.-]
- BBN_4665: ABC transporter family protein [K10112; EC 7.5.2.-]
- BBN_2742: bacterial extracellular solute-binding family protein [K10227]
- BBN_2741: binding--dependent transport system inner membrane component family protein [K10228]
- BBN_2740: binding--dependent transport system inner membrane component family protein [K10229]
- BBN_274: putative signal peptide protein [K07323]
- BBN_5817: putative signal peptide protein [K07323]
- BBN_272: mce related family protein [K02067]
- BBN_3129: mce related family protein [K02067]
- BBN_271: hypothetical protein [K02066]
- BBN_3131: hypothetical protein [K02066]
- BBN_275: STAS domain protein [K07122]
- BBN_270: ABC transporter family protein [K02065]
- BBN_3130: ABC transporter family protein [K02065]
- BBN_831: putative sugar-binding periplasmic protein [K17315]
- BBN_832: binding--dependent transport system inner membrane component family protein [K17316]
- BBN_833: binding--dependent transport system inner membrane component family protein [K17317]
- BBN_1824: periplasmic binding s and sugar binding domain of LacI family protein [K10439]
- BBN_1780: periplasmic binding s and sugar binding domain of LacI family protein [K10439]
- BBN_6052: periplasmic binding s and sugar binding domain of LacI family protein [K10439]
- BBN_4498: ABC sugar (Ribose) transporter, periplasmic substrate-binding subunit [K10439]
- BBN_4240: periplasmic binding s and sugar binding domain of LacI family protein [K10439]
- BBN_1822: branched-chain amino acid transport system / permease component family protein [K10440]
- BBN_1778: branched-chain amino acid transport system / permease component family protein [K10440]
- BBN_6053: branched-chain amino acid transport system / permease component family protein [K10440]
- BBN_4495: branched-chain amino acid transport system / permease component family protein [K10440]
- BBN_4496: branched-chain amino acid transport system / permease component family protein [K10440]
- BBN_1779: ABC transporter family protein [K10441; EC 7.5.2.7]
- BBN_1823: ABC transporter family protein [K10441; EC 7.5.2.7]
- BBN_4497: ABC transporter family protein [K10441; EC 7.5.2.7]
- BBN_6054: ABC transporter family protein [K10441; EC 7.5.2.7]
- BBN_465: periplasmic binding s and sugar binding domain of LacI family protein [K10537]
- BBN_467: branched-chain amino acid transport system / permease component family protein [K10538]
- araG (BBN_466): arabinose import ATP-binding protein AraG [K10539; EC 7.5.2.12]
- BBN_3643: periplasmic binding s and sugar binding domain of LacI family protein [K17205]
- BBN_3642: branched-chain amino acid transport system / permease component family protein [K17206]
- BBN_3641: ABC transporter family protein [K17207]
- BBN_254: bacterial extracellular solute-binding family protein [K05813]
- BBN_255: binding--dependent transport system inner membrane component family protein [K05814]
- BBN_256: binding--dependent transport system inner membrane component family protein [K05815]
- ugpC (BBN_257): sn-glycerol-3-phosphate import ATP-binding protein UgpC [K05816; EC 7.6.2.10]
- pstS (BBN_2209): phosphate ABC transporter, phosphate-binding protein PstS [K02040]
- pstC (BBN_2208): phosphate ABC transporter, permease protein PstC [K02037]
- pstA (BBN_2207): phosphate ABC transporter, permease protein PstA [K02038]
- pstB (BBN_2206): phosphate ABC transporter, ATP-binding protein [K02036; EC 7.3.2.1]
- phnD (BBN_588): phosphonate ABC transporter, periplasmic phosphonate binding protein [K02044]
- phnE (BBN_589): phosphonate ABC transporter, permease protein PhnE [K02042]
- phnC (BBN_587): phosphonate ABC transporter, ATP-binding protein [K02041; EC 7.3.2.2]
- BBN_40: bacterial extracellular solute-binding s, 3 family protein [K10013]
- BBN_1056: lysine-arginine-ornithine-binding periplasmic family protein [K10013]
- BBN_3656: lysine-arginine-ornithine-binding periplasmic family protein [K10013]
- BBN_1045: amino ABC transporter, permease , 3-TM region, His/Glu/Gln/Arg/opine family domain protein [K10015]
- BBN_2542: amino ABC transporter, permease , 3-TM region, His/Glu/Gln/Arg/opine family domain protein [K10015]
- BBN_4445: amino ABC transporter, permease , 3-TM region, His/Glu/Gln/Arg/opine family domain protein [K10015]
- BBN_1044: amino ABC transporter, permease , 3-TM region, His/Glu/Gln/Arg/opine family domain protein [K10016]
- BBN_2541: amino ABC transporter, permease , 3-TM region, His/Glu/Gln/Arg/opine family domain protein [K10016]
- BBN_4444: amino ABC transporter, permease , 3-TM region, His/Glu/Gln/Arg/opine family domain protein [K10016]
- BBN_1046: ABC transporter family protein [K10017; EC 7.4.2.1]
- hisP (BBN_2543): histidine transport ATP-binding protein HisP [K10017; EC 7.4.2.1]
- BBN_4446: ABC transporter family protein [K10017; EC 7.4.2.1]
- BBN_2540: lysine-arginine-ornithine-binding periplasmic family protein [K10014]
- BBN_5838: bacterial extracellular solute-binding s, 3 family protein [K10036]
- BBN_5837: amino ABC transporter, permease , 3-TM region, His/Glu/Gln/Arg/opine family domain protein [K10037]
- BBN_5836: ABC transporter family protein [K10038; EC 7.4.2.1]
- gltI (BBN_509): glutamate/aspartate periplasmic-binding protein [K10001]
- BBN_511: amino ABC transporter, permease , 3-TM region, His/Glu/Gln/Arg/opine family domain protein [K10002]
- BBN_510: amino ABC transporter, permease , 3-TM region, His/Glu/Gln/Arg/opine family domain protein [K10003]
- BBN_512: ABC transporter family protein [K10004; EC 7.4.2.1]
- BBN_827: bacterial extracellular solute-binding s, 3 family protein [K02424]
- BBN_1860: bacterial extracellular solute-binding s, 3 family protein [K02424]
- BBN_826: amino ABC transporter, permease , 3-TM region, His/Glu/Gln/Arg/opine family domain protein [K10009]
- BBN_1861: amino ABC transporter, permease , 3-TM region, His/Glu/Gln/Arg/opine family domain protein [K10009]
- BBN_825: ABC transporter family protein [K10010; EC 7.4.2.1]
- BBN_6: branched-chain amino acid ABC transporter, periplasmic branched-chain amino acid-binding protein [K01999]
- BBN_10: periplasmic binding domain protein [K01999]
- BBN_35: receptor ligand binding region family protein [K01999]
- BBN_136: receptor ligand binding region family protein [K01999]
- BBN_1033: receptor ligand binding region family protein [K01999]
- BBN_2379: periplasmic binding domain protein [K01999]
- BBN_3475: periplasmic binding domain protein [K01999]
- braC (BBN_3975): leucine-, isoleucine-, valine-, threonine-, and alanine-binding protein [K01999]
- BBN_4258: receptor ligand binding region family protein [K01999]
- BBN_4164: receptor ligand binding region family protein [K01999]
- BBN_1737: receptor ligand binding region family protein [K01999]
- BBN_7: branched-chain amino acid transport system / permease component family protein [K01997]
- BBN_11: branched-chain amino acid transport system / permease component family protein [K01997]
- BBN_1997: branched-chain amino acid transport system / permease component family protein [K01997]
- BBN_3476: branched-chain amino acid transport system / permease component family protein [K01997]
- BBN_3976: branched-chain amino acid transport system / permease component family protein [K01997]
- BBN_2648: branched-chain amino acid transport system / permease component family protein [K01997]
- BBN_12: branched-chain amino acid transport system / permease component family protein [K01995]
- BBN_1996: branched-chain amino acid transport system / permease component family protein [K01995]
- BBN_8: branched-chain amino acid transport system / permease component family protein [K01998]
- BBN_3477: branched-chain amino acid transport system / permease component family protein [K01998]
- BBN_2647: branched-chain amino acid transport system / permease component family protein [K01998]
- BBN_3977: branched-chain amino acid transport system / permease component family protein [K01998]
- BBN_4: ABC transporter family protein [K01995]
- BBN_3478: ABC transporter family protein [K01995]
- BBN_3978: ABC transporter family protein [K01995]
- BBN_2646: ABC transporter family protein [K01995]
- BBN_5: ABC transporter family protein [K01996]
- BBN_13: ABC transporter family protein [K01996]
- BBN_1995: ABC transporter family protein [K01996]
- BBN_3479: ABC transporter family protein [K01996]
- BBN_2645: ABC transporter family protein [K01996]
- livF (BBN_3979): high-affinity branched-chain amino acid transport ATP-binding protein LivF [K01996]
- BBN_930: lipo, YaeC family protein [K02073]
- BBN_3709: NLPA lipofamily protein [K02073]
- BBN_3064: lipo, YaeC family protein [K02073]
- BBN_3652: lipo, YaeC family protein [K02073]
- BBN_929: binding--dependent transport system inner membrane component family protein [K02072]
- BBN_3712: binding--dependent transport system inner membrane component family protein [K02072]
- BBN_928: ABC transporter family protein [K02071]
- BBN_3711: ABC transporter family protein [K02071]
- BBN_790: periplasmic binding domain protein [K11959]
- urtB (BBN_789): urea ABC transporter, permease protein UrtB [K11960]
- urtC (BBN_788): urea ABC transporter, permease protein UrtC [K11961]
- urtD (BBN_787): urea ABC transporter, ATP-binding protein UrtD [K11962]
- urtE (BBN_786): urea ABC transporter, ATP-binding protein UrtE [K11963]
- oppA (BBN_5629): periplasmic oligopeptide-binding protein [K15580]
- oppB (BBN_5628): oligopeptide transport system permease protein oppB [K15581]
- oppC (BBN_5627): oligopeptide transport system permease protein oppC [K15582]
- BBN_5626: oligopeptide/dipeptide ABC transporter, ATP-binding , C-terminal domain protein [K15583]
- BBN_5625: oligopeptide/dipeptide ABC transporter, ATP-binding , C-terminal domain protein [K10823]
- BBN_3156: bacterial extracellular solute-binding s, 5 Middle family protein [K12368]
- BBN_3302: bacterial extracellular solute-binding s, 5 Middle family protein [K12368]
- BBN_3301: binding--dependent transport system inner membrane component family protein [K12369]
- BBN_3300: binding--dependent transport system inner membrane component family protein [K12370]
- BBN_3299: oligopeptide/dipeptide ABC transporter, ATP-binding , C-terminal domain protein [K12371]
- BBN_3298: oligopeptide/dipeptide ABC transporter, ATP-binding , C-terminal domain protein [K12372]
- BBN_4745: bacterial extracellular solute-binding s, 5 Middle family protein [K13889]
- gsiC (BBN_4744): glutathione transport system permease protein gsiC [K13890]
- gsiD (BBN_4743): glutathione transport system permease protein gsiD [K13891]
- nikE (BBN_4746): nickel import ATP-binding protein NikE [K13892]
- BBN_1255: bacterial extracellular solute-binding s, 5 Middle family protein [K13893]
- BBN_1256: binding--dependent transport system inner membrane component family protein [K13894]
- BBN_1257: binding--dependent transport system inner membrane component family protein [K13895]
- nikE (BBN_1258): nickel import ATP-binding protein NikE [K13896]
- BBN_1768: periplasmic binding family protein [K23227]
- BBN_1770: fecCD transport family protein [K23228]
- BBN_1771: ABC transporter family protein [K10829; EC 7.2.2.16]
- BBN_630: chain length determinant family protein [K10107]
- BBN_631: ABC-2 type transporter family protein [K09688]
- BBN_633: ABC transporter family protein [K09689; EC 7.6.2.12]
- BBN_759: ABC-2 type transporter family protein [K09690]
- BBN_760: ABC transporter family protein [K09691; EC 7.5.2.14]
- BBN_1835: ABC-2 type transporter, NodJ family protein [K09694]
- nodI (BBN_1834): nodulation ABC transporter NodI [K09695]
- BBN_1163: liporeleasing system, transmembrane , LolC/E family protein [K09808]
- lolD (BBN_1164): liporeleasing system, ATP-binding protein [K09810; EC 7.6.2.-]
- BBN_2606: putative permease YjgP/YjgQ family protein [K07091]
- BBN_2607: putative permease YjgP/YjgQ family protein [K11720]
- BBN_2993: ABC transporter family protein [K06861; EC 7.5.2.5]
- BBN_1609: ABC-2 transporter family protein [K19341]
- BBN_1610: ABC transporter family protein [K19340]
- msbA (BBN_2450): lipid A export permease/ATP-binding protein MsbA [K11085; EC 7.5.2.6]
- BBN_325: ABC transporter family protein [K13409]
- BBN_4720: ABC transporter family protein [K13409]
- BBN_2895: ABC transporter family protein [K24821]
- BBN_1665: ABC transporter family protein [K12541]
- BBN_4023: ABC transporter family protein [K05685; EC 7.6.2.-]
- BBN_1766: cyclic peptide transporter family protein [K06160]
- BBN_265: ABC transporter family protein [K02471]
